One subsystem of Gut microbiome atlas model msp_0946, a genome-scale metabolic model of Collinsella intestinalis (metagenomic species pangenome msp_0946): 3 reactions.
The model file names no subsystems; reactions are grouped by the subsystem or pathway that their identifiers have in BiGG, VMH, KEGG or MetaCyc, so a group may be only a fragment of its pathway.

1. D-threo-2,4-diaminopentanoate:NADP+ oxidoreductase(phosphorylating), EC 1.2.1.12, 1.4.1.12
   H2O + NADP + 2,4-Diaminopentanoate ⇌ NADPH + NH3 + H+ + 2-Amino-4-oxopentanoate  (cytosol)

2. D-Ornithine:2-oxoglutarate aminotransferase, EC 2.6.1.21
   D-Ornithine + 2-Oxo acid ⇌ H+ + 2-Oxo-5-aminovalerate + D-Amino acid  (cytosol)

3. D-Arginine:2-oxoglutarate aminotransferase, EC 2.6.1.21
   D-Arginine + 2-Oxo acid ⇌ H+ + 2-Oxo-5-guanidinopentanoate + D-Amino acid  (cytosol)

Subsystem: D-Arginine and D-ornithine metabolism